Drug metabolism - other enzymes in Gardnerella vaginalis JCP8481A
Subsystem of 1261069.4 (emmamglass/bacterialvaginosis_interactions), a genome-scale metabolic model of Gardnerella vaginalis JCP8481A. It holds 6 reactions and 5 genes.
The model file names no subsystems; reactions are grouped by the subsystem or pathway that their identifiers have in BiGG, VMH, KEGG or MetaCyc, so a group may be only a fragment of its pathway.
Gene identifiers with a prefix, such as psyt:DSAG12_03462, appear to be sequence matches in KEGG and can belong to other species.

reaction | equation | compartment | EC | gene rule | PMID
5-fluorouridine:phosphate alpha-D-ribosyltransferase | 5-FU + Ribose 1-phosphate -> 5-Fluorouridine + Phosphate | cytosol | 2.4.2.3 | psyt:DSAG12_03462 | -
6-Methylthiopurine 5'-Monophosphate Ribonucleotide:Diphosphate Phospho-D-Ribosyltransferase | 6-Methylmercaptopurine + PRPP <-> 6-Methylthioinosine-5'-monophosphate + PPi + H+ | cytosol | 2.4.2.8 | gva:HMPREF0424_1133 | -
6-Thioinosine 5'-Monophosphate:Diphosphate Phospho-D-Ribosyltransferase | Mercaptopurine + PRPP <-> 6-Thioinosine 5'-monophosphate + PPi + H+ | cytosol | 2.4.2.8 | gva:HMPREF0424_1133 | -
6-thioinosine 5'-monophosphate:NAD+ oxidoreductase | 6-Thioinosine 5'-monophosphate + H2O + NAD <-> 6-Thioxanthine 5'-monophosphate + NADH + H+ | cytosol | 1.1.1.205 | gva:HMPREF0424_0814 or gva:HMPREF0424_1082 | -
6-Thioxanthine 5'-Monophosphate:L-Glutamine Amido-Ligase (Amp-Forming) | H2O + ATP + L-Glutamine + 6-Thioxanthine 5'-monophosphate <-> 6-Thioguanosine monophosphate + PPi + AMP + L-Glutamate + 3 H+ | cytosol | 6.3.5.2 | gva:HMPREF0424_0626 | -
6-Thioguanosine Monophosphate:Diphosphate Phospho-D-Ribosyltransferase | Thioguanine + PRPP <-> PPi + H+ + 6-Thioguanosine monophosphate | cytosol | 2.4.2.8 | gva:HMPREF0424_1133 | -

Genes: psyt:DSAG12_03462, gva:HMPREF0424_0814, gva:HMPREF0424_1082, gva:HMPREF0424_0626, gva:HMPREF0424_1133